YL31 (AGStecher/OMM12-Resource): FUCDEGRA-NP
Organism: Flavonifractor plautii
4 reactions and 1 gene.

- NAD + 1,2-Ethanediol <=> H+ + NADH + Glycolaldehyde in the cytosol. 1,2-Ethanediol:NAD+ oxidoreductase (EC 1.1.1.77), encoded by QQR05699_1. KEGG R01781; MetaNetX MNXR107167.
- NAD + 1,2-Propanediol <=> H+ + NADH + L-Lactaldehyde in the cytosol. Propane-1,2-diol:NAD+ oxidoreductase (EC 1.1.1.77), encoded by QQR05699_1. KEGG R02257; MetaNetX MNXR107413.
- NAD + (2S)-propane-1,2-diol <=> H+ + NADH + L-Lactaldehyde in the cytosol. (S)-Propane-1,2-diol:NAD+ oxidoreductase (EC 1.1.1.77), encoded by QQR05699_1.
- NAD + (R)-1,2-Propanediol <=> H+ + NADH + D-Lactaldehyde in the cytosol. (R)-Propane-1,2-diol:NAD+ oxidoreductase (EC 1.1.1.77), encoded by QQR05699_1. KEGG R03080; MetaNetX MNXR95713.